Biosynthesis of vancomycin group antibiotics in Escherichia coli (strain K12 / W3110 / ATCC 27325 / DSM 5911)
Subsystem of Path2Models BMID000000140427, a genome-scale metabolic model of Escherichia coli (strain K12 / W3110 / ATCC 27325 / DSM 5911). It holds 1 reaction and 2 genes.
The model assigns no subsystems; reactions are grouped by the KEGG pathway of their KEGG reaction, so a group may be only a fragment of its pathway. Arrows are two-way because the pipeline did not curate directions.

- H2O + dTDP-4-dehydro-6-deoxy-alpha-D-glucose ⇌ dTDP-alpha-D-glucose in the intracellular. dTDPglucose 4,6-hydro-lyase (EC 4.2.1.46), encoded by Y75_p2004 or Y75_p3387.

Genes: Y75_p2004, Y75_p3387